One subsystem of Phenylobacterium-zucineum (paromita98/RECONSTRUCTION-OF-GENOME-SCALE-METABOLIC-MODEL), a genome-scale metabolic model of Phenylobacterium zucineum: 17 reactions and 2 genes.

- ATP + 2'-Deoxy-5-hydroxymethylcytidine-5'-diphosphate ⇌ ADP + 2'-Deoxy-5-hydroxymethylcytidine-5'-triphosphate in the cytosol. ATP:2'-deoxy-5-hydroxymethylcytidine-5'-diphosphate phosphotransferase (EC 2.7.4.6), encoded by NC_011144_1_2038278_2037862. KEGG R00139; MetaNetX MNXR106405.
- ATP + UDP ⇌ ADP + UTP in the cytosol. ATP:UDP phosphotransferase (EC 2.7.4.6), encoded by NC_011144_1_2038278_2037862. KEGG R00156; MetaNetX MNXR101935.
- ATP + GDP ⇌ ADP + GTP in the cytosol. ATP:GDP phosphotransferase (EC 2.7.4.6), encoded by NC_011144_1_2038278_2037862. KEGG R00330; MetaNetX MNXR96119.
- ATP + NDP ⇌ ADP + NTP in the cytosol. ATP:nucleoside-diphosphate phosphotransferase (EC 2.7.4.6), encoded by NC_011144_1_2038278_2037862. KEGG R00331; MetaNetX MNXR106478.
- ATP + CDP ⇌ ADP + CTP in the cytosol. ATP:CDP phosphotransferase (EC 2.7.4.6), encoded by NC_011144_1_2038278_2037862. KEGG R00570; MetaNetX MNXR101936.
- ATP + IDP ⇌ ADP + ITP in the cytosol. ATP:IDP phosphotransferase (EC 2.7.4.6), encoded by NC_011144_1_2038278_2037862. KEGG R00722; MetaNetX MNXR101941.
- ATP + dTDP ⇌ ADP + TTP in the cytosol. ATP:dTDP phosphotransferase (EC 2.7.4.6), encoded by NC_011144_1_2038278_2037862. KEGG R02093; MetaNetX MNXR101937.
- ATP + dIDP ⇌ ADP + dITP in the cytosol. ATP:dIDP phosphotransferase (EC 2.7.4.6), encoded by NC_011144_1_2038278_2037862. KEGG R03530; MetaNetX MNXR101934.
- ATP + dADP ⇌ ADP + dATP in the cytosol. ATP:dADP phosphotransferase (EC 2.7.4.6), encoded by NC_011144_1_2038278_2037862. KEGG R01137; MetaNetX MNXR101940.
- ATP + dGDP ⇌ ADP + dGTP in the cytosol. ATP:dGDP phosphotransferase (EC 2.7.4.6), encoded by NC_011144_1_2038278_2037862. KEGG R01857; MetaNetX MNXR96118.
- ATP + dCDP ⇌ ADP + dCTP in the cytosol. ATP:dCDP phosphotransferase (EC 2.7.4.6), encoded by NC_011144_1_2038278_2037862. KEGG R02326; MetaNetX MNXR101939.
- ATP + dUDP ⇌ ADP + dUTP in the cytosol. ATP:dUDP phosphotransferase (EC 2.7.4.6), encoded by NC_011144_1_2038278_2037862. KEGG R02331; MetaNetX MNXR101938.
- ADP + trdrd → H2O + dADP + trdox in the cytosol. 2'-Deoxyadenosine 5'-diphosphate:oxidized-thioredoxin 2'-oxidoreductase (EC 1.17.4.1), encoded by NC_011144_1_688601_690187. KEGG R02017; MetaNetX MNXR104060.
- H2O + trdox + 2'-Deoxyribonucleoside diphosphate ⇌ trdrd + Ribonucleoside diphosphate in the cytosol. 2'-Deoxyribonucleoside diphosphate:oxidized-thioredoxin 2'-oxidoreductase (EC 1.17.4.1), encoded by NC_011144_1_688601_690187. KEGG R04294; MetaNetX MNXR108790.
- GDP + trdrd → H2O + dGDP + trdox in the cytosol. 2'-Deoxyguanosine 5'-diphosphate:oxidized-thioredoxin 2'-oxidoreductase (EC 1.17.4.1), encoded by NC_011144_1_688601_690187. KEGG R02019; MetaNetX MNXR104062.
- UDP + trdrd → H2O + dUDP + trdox in the cytosol. 2'-Deoxyuridine 5'-diphosphate:oxidized-thioredoxin 2'-oxidoreductase (EC 1.17.4.1), encoded by NC_011144_1_688601_690187. KEGG R02018; MetaNetX MNXR104066.
- CDP + trdrd → H2O + dCDP + trdox in the cytosol. 2'-Deoxycytidine diphosphate:oxidized-thioredoxin 2'-oxidoreductase (EC 1.17.4.1), encoded by NC_011144_1_688601_690187. KEGG R02024; MetaNetX MNXR104064.

Subsystem: adenosine deoxyribonucleotides de novo biosynthesis II